# Cardiolipin Biosynthesis CL(16:1(9Z)/18:1(9Z)/18:1(9Z)/18:0) (SMP0027704, PW028581)

Organism: Homo sapiens
Category: Metabolic

## Description
Cardiolipin (CL) is an important component of the inner mitochondrial membrane where it constitutes about 20% of the total lipid composition. It is essential for the optimal function of numerous enzymes that are involved in mitochondrial energy metabolism. (Wikipedia) Cardiolipin biosynthesis occurs mainly in the mitochondria, but there also exists an alternative synthesis route for CDP-diacylglycerol that takes place in the endoplasmic reticulum. This second route may supplement this pathway. All membrane-localized enzymes are coloured dark green in the image. First, dihydroxyacetone phosphate (or glycerone phosphate) from glycolysis is used by the cytosolic enzyme glycerol-3-phosphate dehydrogenase [NAD(+)] to synthesize sn-glycerol 3-phosphate. Second, the mitochondrial outer membrane enzyme glycerol-3-phosphate acyltransferase esterifies an acyl-group to the sn-1 position of sn-glycerol 3-phosphate to form 1-acyl-sn-glycerol 3-phosphate (lysophosphatidic acid or LPA). Third, the enzyme 1-acyl-sn-glycerol-3-phosphate acyltransferase converts LPA into phosphatidic acid (PA or 1,2-diacyl-sn-glycerol 3-phosphate) by esterifying an acyl-group to the sn-2 position of the glycerol backbone. PA is then transferred to the inner mitochondrial membrane to continue cardiolipin synthesis. Fourth, magnesium-dependent phosphatidate cytidylyltransferase catalyzes the conversion of PA into CDP-diacylglycerol. Fifth, CDP-diacylglycerol--glycerol-3-phosphate 3-phosphatidyltransferase synthesizes phosphatidylglycerophosphate (PGP). Sixth, phosphatidylglycerophosphatase and protein-tyrosine phosphatase dephosphorylates PGP to form phosphatidylglycerol (PG). Last, cardiolipin synthase catalyzes the synthesis of cardiolipin by transferring a phosphatidyl group from a second CDP-diacylglycerol to PG. It requires a divalent metal cation cofactor.

## Reactions
1. NADH + Dihydroxyacetone phosphate + Hydrogen Ion => NAD + Glycerol 3-phosphate; catalysed by Glycerol-3-phosphate dehydrogenase [NAD(+)], cytoplasmic (GPD1)
2. Palmitoleyl-CoA + Glycerol 3-phosphate => Coenzyme A + LPA(16:1(9Z)/0:0); catalysed by Glycerol-3-phosphate acyltransferase 1, mitochondrial (GPAM)
3. LPA(16:1(9Z)/0:0) + Oleoyl-CoA => PA(16:1(9Z)/18:1(9Z)) + Coenzyme A; catalysed by 1-acyl-sn-glycerol-3-phosphate acyltransferase epsilon (AGPAT5)
4. PA(16:1(9Z)/18:1(9Z)) + Cytidine triphosphate => Pyrophosphate + CDP-DG(16:1(9Z)/18:1(9Z)); catalysed by Phosphatidate cytidylyltransferase 2 (CDS2); EC 2.7.7.41
5. Glycerol 3-phosphate + CDP-DG(16:1(9Z)/18:1(9Z)) => Cytidine monophosphate + PGP(16:1(9Z)/18:1(9Z)); catalysed by CDP-diacylglycerol--glycerol-3-phosphate 3-phosphatidyltransferase, mitochondrial (PGS1); EC 2.7.8.5
6. Water + PGP(16:1(9Z)/18:1(9Z)) => PG(16:1(9Z)/18:1(9Z)) + Phosphate; catalysed by Phosphatidylglycerophosphatase and protein-tyrosine phosphatase 1 (PTPMT1)
7. CDP-DG(18:1(9Z)/18:0) + PG(16:1(9Z)/18:1(9Z)) => Cytidine monophosphate + CL(16:1(9Z)/18:1(9Z)/18:1(9Z)/18:0); catalysed by Cardiolipin synthase (CRLS1)

## Linked pathways
Glycolysis via Dihydroxyacetone phosphate

## Proteins
Phosphatidate cytidylyltransferase 2 (CDS2, O95674); Cardiolipin synthase (CRLS1, Q9UJA2); CDP-diacylglycerol--glycerol-3-phosphate 3-phosphatidyltransferase, mitochondrial (PGS1, Q32NB8); Glycerol-3-phosphate acyltransferase 1, mitochondrial (GPAM, Q9HCL2); Glycerol-3-phosphate dehydrogenase [NAD(+)], cytoplasmic (GPD1, P21695); Phosphatidylglycerophosphatase and protein-tyrosine phosphatase 1 (PTPMT1, Q8WUK0); 1-acyl-sn-glycerol-3-phosphate acyltransferase epsilon (AGPAT5, Q9NUQ2)

## Metabolites
CDP-DG(16:1(9Z)/18:1(9Z)); CDP-DG(18:1(9Z)/18:0); CL(16:1(9Z)/18:1(9Z)/18:1(9Z)/18:0); Coenzyme A; Cytidine monophosphate; Cytidine triphosphate; Dihydroxyacetone phosphate; Glycerol 3-phosphate; Hydrogen Ion; LPA(16:1(9Z)/0:0); NAD; NADH; Oleoyl-CoA; PA(16:1(9Z)/18:1(9Z)); PG(16:1(9Z)/18:1(9Z)); PGP(16:1(9Z)/18:1(9Z)); Palmitoleyl-CoA; Phosphate; Pyrophosphate; Water

## References
PMID 16678169, PMID 21173190, PMID 22409430, PMID 18238778, PMID 16460752, PMID 24549054, PMID 7772607, PMID 14702039, PMID 17974005